One subsystem of Roseibacterium-elongatum (paromita98/RECONSTRUCTION-OF-GENOME-SCALE-METABOLIC-MODEL), a genome-scale metabolic model of Roseicyclus elongatus: 3 reactions and 6 genes.

- H+ + NADH + Maleylacetate => NAD + 3-Oxoadipate in the cytosol. 3-oxoadipate:NAD+ oxidoreductase (EC 1.3.1.32), encoded by NZ_CP004372_1_1262262_1260847 or NZ_CP004372_1_1632638_1631514 or NZ_CP004372_1_2198498_2197077 or NZ_CP004372_1_3537424_3536006 or NZ_CP004372_1_561563_560139 or NZ_CP004372_1_776110_774680.
- H+ + NADPH + Maleylacetate => NADP + 3-Oxoadipate in the cytosol. 3-oxoadipate:NADP+ oxidoreductase (EC 1.3.1.32), encoded by NZ_CP004372_1_1262262_1260847 or NZ_CP004372_1_1632638_1631514 or NZ_CP004372_1_2198498_2197077 or NZ_CP004372_1_3537424_3536006 or NZ_CP004372_1_561563_560139 or NZ_CP004372_1_776110_774680.
- H+ + NADH + 5-Methylmaleylacetate => NAD + 2-Methyl-3-oxoadipate in the cytosol. maleylacetate reductase (EC 1.3.1.32), encoded by NZ_CP004372_1_1262262_1260847 or NZ_CP004372_1_1632638_1631514 or NZ_CP004372_1_2198498_2197077 or NZ_CP004372_1_3537424_3536006 or NZ_CP004372_1_561563_560139 or NZ_CP004372_1_776110_774680.

Genes: NZ_CP004372_1_1262262_1260847, NZ_CP004372_1_1632638_1631514, NZ_CP004372_1_2198498_2197077, NZ_CP004372_1_3537424_3536006, NZ_CP004372_1_561563_560139, NZ_CP004372_1_776110_774680

Subsystem: 3,5-dichlorocatechol degradation